Biosynthesis of amino acids - Ligilactobacillus salivarius UCC118
KEGG pathway lsl01230
Organism: Ligilactobacillus salivarius UCC118 (Prokaryotes > Bacteria > Bacilli > Ligilactobacillus)
Genes are placed on KEGG's reference pathway by orthology. The organism may not use every step.
Class: Pathway map

## Lysine biosynthesis, acetyl-DAP pathway, aspartate => lysine (module M00525, complete in this genome)
1. L-Aspartate => 4-Phospho-L-aspartate. ATP + L-Aspartate <=> ADP + 4-Phospho-L-aspartate (R00480, EC 2.7.2.4). Catalysed by aspartate kinase: lysC (LSL_1058).
2. 4-Phospho-L-aspartate => L-Aspartate 4-semialdehyde. L-Aspartate 4-semialdehyde + Orthophosphate + NADP+ <=> 4-Phospho-L-aspartate + NADPH + H+ (R02291, EC 1.2.1.11). Catalysed by aspartate-semialdehyde dehydrogenase: asd (LSL_0313).
3. L-Aspartate 4-semialdehyde => (2S,4S)-4-Hydroxy-2,3,4,5-tetrahydrodipicolinate. L-Aspartate 4-semialdehyde + Pyruvate <=> (2S,4S)-4-Hydroxy-2,3,4,5-tetrahydrodipicolinate + H2O (R10147, EC 4.3.3.7). Catalysed by 4-hydroxy-tetrahydrodipicolinate synthase: dapA (LSL_0639).
4. (2S,4S)-4-Hydroxy-2,3,4,5-tetrahydrodipicolinate => 2,3,4,5-Tetrahydrodipicolinate. 2,3,4,5-Tetrahydrodipicolinate + NAD+ + H2O <=> (2S,4S)-4-Hydroxy-2,3,4,5-tetrahydrodipicolinate + NADH + H+ (R04198, EC 1.17.1.8). Catalysed by 4-hydroxy-tetrahydrodipicolinate reductase: dapB (LSL_0705). Alternatively: 2,3,4,5-Tetrahydrodipicolinate + NADP+ + H2O <=> (2S,4S)-4-Hydroxy-2,3,4,5-tetrahydrodipicolinate + NADPH + H+ (R04199, EC 1.17.1.8). Catalysed by 4-hydroxy-tetrahydrodipicolinate reductase: dapB.
5. 2,3,4,5-Tetrahydrodipicolinate => N-Acetyl-L-2-amino-6-oxopimelate. 2,3,4,5-Tetrahydrodipicolinate + Acetyl-CoA + H2O <=> N-Acetyl-L-2-amino-6-oxopimelate + CoA (R04364, EC 2.3.1.89). Catalysed by tetrahydrodipicolinate N-acetyltransferase: LSL_0468.
6. N-Acetyl-L-2-amino-6-oxopimelate => N6-Acetyl-LL-2,6-diaminoheptanedioate. N6-Acetyl-LL-2,6-diaminoheptanedioate + 2-Oxoglutarate <=> N-Acetyl-L-2-amino-6-oxopimelate + L-Glutamate (R04467, EC 2.6.1.-). Catalysed by aminotransferase: araT (LSL_0307), araT (LSL_0835).
7. N6-Acetyl-LL-2,6-diaminoheptanedioate => LL-2,6-Diaminoheptanedioate. N6-Acetyl-LL-2,6-diaminoheptanedioate + H2O <=> Acetate + LL-2,6-Diaminoheptanedioate (R02733, EC 3.5.1.47). Catalysed by N-acetyldiaminopimelate deacetylase: LSL_0469.
8. LL-2,6-Diaminoheptanedioate <=> meso-2,6-Diaminoheptanedioate (R02735, EC 5.1.1.7). Catalysed by diaminopimelate epimerase: dapF (LSL_0856).
9. meso-2,6-Diaminoheptanedioate => L-Lysine. meso-2,6-Diaminoheptanedioate <=> L-Lysine + CO2 (R00451, EC 4.1.1.20). Catalysed by diaminopimelate decarboxylase: lysA (LSL_1004).

## Glycolysis, core module involving three-carbon compounds (module M00002, complete in this genome)
1. Glycerone phosphate <=> D-Glyceraldehyde 3-phosphate. D-Glyceraldehyde 3-phosphate <=> Glycerone phosphate (R01015, EC 5.3.1.1). Catalysed by triosephosphate isomerase (TIM): tpiA (LSL_1164).
2. D-Glyceraldehyde 3-phosphate <=> 3-Phospho-D-glyceroyl phosphate. D-Glyceraldehyde 3-phosphate + Orthophosphate + NAD+ <=> 3-Phospho-D-glyceroyl phosphate + NADH + H+ (R01061, EC 1.2.1.12). Catalysed by glyceraldehyde 3-phosphate dehydrogenase (phosphorylating): gapA (LSL_1166).
3. 3-Phospho-D-glyceroyl phosphate <=> 3-Phospho-D-glycerate. ATP + 3-Phospho-D-glycerate <=> ADP + 3-Phospho-D-glyceroyl phosphate (R01512, EC 2.7.2.3). Catalysed by phosphoglycerate kinase: pgk (LSL_1165).
4. 3-Phospho-D-glycerate <=> 2-Phospho-D-glycerate. 2-Phospho-D-glycerate <=> 3-Phospho-D-glycerate (R01518, EC 5.4.2.11). Catalysed by 2,3-bisphosphoglycerate-dependent phosphoglycerate mutase: gpmA (LSL_1255), gpmA (LSL_1498).
5. 2-Phospho-D-glycerate <=> Phosphoenolpyruvate. 2-Phospho-D-glycerate <=> Phosphoenolpyruvate + H2O (R00658, EC 4.2.1.11). Catalysed by enolase 1/2/3: eno (LSL_1163).
6. Phosphoenolpyruvate => Pyruvate. ATP + Pyruvate <=> ADP + Phosphoenolpyruvate (R00200, EC 2.7.1.40). Catalysed by pyruvate kinase: pykF (LSL_0867).

## Threonine biosynthesis, aspartate => homoserine => threonine (module M00018, complete in this genome)
1. L-Aspartate => 4-Phospho-L-aspartate. Reaction R00480 (lysC), as in step 1 of module M00525.
2. 4-Phospho-L-aspartate => L-Aspartate 4-semialdehyde. Reaction R02291 (asd), as in step 2 of module M00525.
3. L-Aspartate 4-semialdehyde => L-Homoserine. L-Homoserine + NAD+ <=> L-Aspartate 4-semialdehyde + NADH + H+ (R01773, EC 1.1.1.3). Catalysed by homoserine dehydrogenase: thrA (LSL_1519). Alternatively: L-Homoserine + NADP+ <=> L-Aspartate 4-semialdehyde + NADPH + H+ (R01775, EC 1.1.1.3). Catalysed by homoserine dehydrogenase: thrA.
4. L-Homoserine => O-Phospho-L-homoserine. ATP + L-Homoserine <=> ADP + O-Phospho-L-homoserine (R01771, EC 2.7.1.39). Catalysed by homoserine kinase: thrB (LSL_1518).
5. O-Phospho-L-homoserine => L-Threonine. O-Phospho-L-homoserine + H2O <=> L-Threonine + Orthophosphate (R01466, EC 4.2.3.1). Catalysed by threonine synthase: thrC (LSL_1521).

## Pentose phosphate pathway, non-oxidative phase, fructose-6P => ribose-5P (module M00007, complete in this genome)
1. D-Fructose 6-phosphate + D-Glyceraldehyde 3-phosphate <=> D-Erythrose 4-phosphate + D-Xylulose 5-phosphate (R01067, EC 2.2.1.1). Catalysed by transketolase: tktA (LSL_1946).
2. D-Erythrose 4-phosphate + D-Fructose 6-phosphate <=> Sedoheptulose 7-phosphate + D-Glyceraldehyde 3-phosphate. Sedoheptulose 7-phosphate + D-Glyceraldehyde 3-phosphate <=> D-Erythrose 4-phosphate + D-Fructose 6-phosphate (R08575, EC 2.2.1.2). Catalysed by transaldolase: mipB (LSL_1947).
3. Sedoheptulose 7-phosphate + D-Glyceraldehyde 3-phosphate <=> D-Ribose 5-phosphate + D-Xylulose 5-phosphate (R01641, EC 2.2.1.1). Catalysed by transketolase: tktA.
4. D-Xylulose 5-phosphate <=> D-Ribulose 5-phosphate. D-Ribulose 5-phosphate <=> D-Xylulose 5-phosphate (R01529, EC 5.1.3.1). Catalysed by ribulose-phosphate 3-epimerase: rpe (LSL_1807), rpe (LSL_1948).
5. D-Ribulose 5-phosphate <=> D-Ribose 5-phosphate. D-Ribose 5-phosphate <=> D-Ribulose 5-phosphate (R01056, EC 5.3.1.6). Catalysed by ribose 5-phosphate isomerase A: rpiA (LSL_1439), rpiA (LSL_1806).

## Proline biosynthesis, glutamate => proline (module M00015, complete in this genome)
1. L-Glutamate => L-Glutamyl 5-phosphate. ATP + L-Glutamate <=> ADP + L-Glutamyl 5-phosphate (R00239, EC 2.7.2.11). Catalysed by glutamate 5-kinase: proB (LSL_1612).
2. L-Glutamyl 5-phosphate => L-Glutamate 5-semialdehyde. L-Glutamate 5-semialdehyde + Orthophosphate + NADP+ <=> L-Glutamyl 5-phosphate + NADPH + H+ (R03313, EC 1.2.1.41). Catalysed by glutamate-5-semialdehyde dehydrogenase: proA (LSL_1611).
3. L-Glutamate 5-semialdehyde => (S)-1-Pyrroline-5-carboxylate. L-Glutamate 5-semialdehyde <=> (S)-1-Pyrroline-5-carboxylate + H2O (R03314). Non-enzymatic.
4. (S)-1-Pyrroline-5-carboxylate => L-Proline. L-Proline + NADP+ <=> (S)-1-Pyrroline-5-carboxylate + NADPH + H+ (R01251, EC 1.5.1.2). Catalysed by pyrroline-5-carboxylate reductase: proC (LSL_1264).

## Cysteine biosynthesis, serine => cysteine (module M00021, complete in this genome)
1. L-Serine => O-Acetyl-L-serine. L-Serine + Acetyl-CoA <=> O-Acetyl-L-serine + CoA (R00586, EC 2.3.1.30). Catalysed by serine O-acetyltransferase: metA (LSL_1717).
2. O-Acetyl-L-serine + Hydrogen sulfide => L-Cysteine. O-Acetyl-L-serine + Hydrogen sulfide <=> L-Cysteine + Acetate (R00897, EC 2.5.1.47). Catalysed by cysteine synthase: cysK (LSL_0026), cysK (LSL_1718).

## Cysteine biosynthesis, methionine => cysteine (module M00609, partly present)
1. L-Methionine => S-Adenosyl-L-methionine. Orthophosphate + Diphosphate + S-Adenosyl-L-methionine <=> ATP + L-Methionine + H2O (R00177, EC 2.5.1.6). Catalysed by S-adenosylmethionine synthetase: metK (LSL_0441).
2. S-Adenosyl-L-methionine => S-Adenosyl-L-homocysteine. Reaction R10404. No gene is listed for this step.
3. S-Adenosyl-L-homocysteine => S-Ribosyl-L-homocysteine. S-Adenosyl-L-homocysteine + H2O <=> S-Ribosyl-L-homocysteine + Adenine (R00194, EC 3.2.2.9). Catalysed by adenosylhomocysteine nucleosidase: pfs (LSL_0859).
4. S-Ribosyl-L-homocysteine => L-Homocysteine. S-Ribosyl-L-homocysteine <=> (S)-4,5-Dihydroxypentane-2,3-dione + L-Homocysteine (R01291, EC 4.4.1.21). Catalysed by S-ribosylhomocysteine lyase: luxS (LSL_1173).
5. L-Homocysteine => L-Cystathionine. Reaction R10305. No gene is listed for this step.
6. L-Cystathionine => L-Cysteine. Reaction R01001. No gene is listed for this step.

## Serine biosynthesis, glycerate-3P => serine (module M00020, partly present)
1. 3-Phospho-D-glycerate <=> 3-Phosphonooxypyruvate. 3-Phospho-D-glycerate + NAD+ <=> 3-Phosphonooxypyruvate + NADH + H+ (R01513, EC 1.1.1.95). Catalysed by D-3-phosphoglycerate dehydrogenase / 2-oxoglutarate reductase: serA (LSL_0092).
2. 3-Phosphonooxypyruvate <=> O-Phospho-L-serine. O-Phospho-L-serine + 2-Oxoglutarate <=> 3-Phosphonooxypyruvate + L-Glutamate (R04173, EC 2.6.1.52). Catalysed by phosphoserine aminotransferase: serC (LSL_0091).
3. O-Phospho-L-serine => L-Serine. Reaction R00582. No gene is listed for this step.

## Formaldehyde assimilation, ribulose monophosphate pathway (module M00345, partly present)
1. D-Ribulose 5-phosphate + Formaldehyde <=> D-arabino-Hex-3-ulose 6-phosphate. Reaction R05338. No gene is listed for this step.
2. D-arabino-Hex-3-ulose 6-phosphate <=> D-Fructose 6-phosphate. Reaction R05339. No gene is listed for this step.
3. D-Fructose 6-phosphate <=> D-Fructose 1,6-bisphosphate. ATP + D-Fructose 6-phosphate <=> ADP + D-Fructose 1,6-bisphosphate (R00756, EC 2.7.1.11). Catalysed by 6-phosphofructokinase 1: pfkA (LSL_0866).
4. D-Fructose 1,6-bisphosphate <=> D-Glyceraldehyde 3-phosphate. D-Fructose 1,6-bisphosphate <=> Glycerone phosphate + D-Glyceraldehyde 3-phosphate (R01068, EC 4.1.2.13). Catalysed by fructose-bisphosphate aldolase, class II: fba (LSL_0406).

## Arginine biosynthesis, ornithine => arginine (module M00844, partly present)
1. Carbamoyl phosphate + L-Ornithine => L-Citrulline. Reaction R01398. No gene is listed for this step.
2. L-Citrulline + L-Aspartate => N-(L-Arginino)succinate. ATP + L-Citrulline + L-Aspartate <=> AMP + Diphosphate + N-(L-Arginino)succinate (R01954, EC 6.3.4.5). Catalysed by argininosuccinate synthase: argG (LSL_0306).
3. N-(L-Arginino)succinate => L-Arginine + Fumarate. N-(L-Arginino)succinate <=> Fumarate + L-Arginine (R01086, EC 4.3.2.1). Catalysed by argininosuccinate lyase: argH (LSL_0305).

## Further reactions
Pyruvate => (S)-2-Acetolactate. (S)-2-Acetolactate + CO2 <=> 2 Pyruvate (R00226, EC 2.2.1.6). Catalysed by acetolactate synthase I/II/III large subunit: LSL_0186.
3-Methyl-2-oxobutanoic acid <=> L-Valine. L-Valine + 2-Oxoglutarate <=> 3-Methyl-2-oxobutanoic acid + L-Glutamate (R01214, EC 2.6.1.42). Catalysed by branched-chain amino acid aminotransferase: ilvE (LSL_0063).
2-Oxobutanoate => (S)-2-Aceto-2-hydroxybutanoate. Pyruvate + 2-Oxobutanoate <=> (S)-2-Aceto-2-hydroxybutanoate + CO2 (R08648, EC 2.2.1.6). Catalysed by acetolactate synthase I/II/III large subunit: LSL_0186.
(S)-3-Methyl-2-oxopentanoic acid <=> L-Isoleucine. L-Isoleucine + 2-Oxoglutarate <=> (S)-3-Methyl-2-oxopentanoic acid + L-Glutamate (R02199, EC 2.6.1.42). Catalysed by branched-chain amino acid aminotransferase: ilvE.
N-Succinyl-LL-2,6-diaminoheptanedioate => LL-2,6-Diaminoheptanedioate. N-Succinyl-LL-2,6-diaminoheptanedioate + H2O <=> Succinate + LL-2,6-Diaminoheptanedioate (R02734, EC 3.5.1.18). Catalysed by succinyl-diaminopimelate desuccinylase: LSL_0133, LSL_1467.
L-Cystathionine => L-Homocysteine. L-Cystathionine + H2O <=> L-Homocysteine + Ammonia + Pyruvate (R01286, EC 4.4.1.13). Catalysed by cysteine-S-conjugate beta-lyase: metC (LSL_0027); cysteine-S-conjugate beta-lyase: LSL_0204, LSL_1499.
3-Dehydroquinate => 3-Dehydroshikimate. 3-Dehydroquinate <=> 3-Dehydroshikimate + H2O (R03084, EC 4.2.1.10). Catalysed by 3-dehydroquinate dehydratase I: aroD (LSL_1796).
D-Ribose 5-phosphate => 5-Phospho-alpha-D-ribose 1-diphosphate. ATP + D-Ribose 5-phosphate <=> AMP + 5-Phospho-alpha-D-ribose 1-diphosphate (R01049, EC 2.7.6.1). Catalysed by ribose-phosphate pyrophosphokinase: prsA (LSL_0318), prsA (LSL_1610).
Pyruvate => Oxaloacetate. ATP + Pyruvate + HCO3- <=> ADP + Orthophosphate + Oxaloacetate (R00344, EC 6.4.1.1). Catalysed by pyruvate carboxylase: pycA (LSL_0658).
L-Aspartate => L-Asparagine. ATP + L-Aspartate + Ammonia <=> AMP + Diphosphate + L-Asparagine (R00483, EC 6.3.1.1). Catalysed by aspartate--ammonia ligase: asnA (LSL_1033).
L-Aspartate => L-Asparagine. ATP + L-Aspartate + L-Glutamine + H2O <=> AMP + Diphosphate + L-Asparagine + L-Glutamate (R00578, EC 6.3.5.4). Catalysed by asparagine synthase (glutamine-hydrolysing): asnB (LSL_0012).
L-Glutamate => L-Glutamine. ATP + L-Glutamate + Ammonia <=> ADP + Orthophosphate + L-Glutamine (R00253, EC 6.3.1.2). Catalysed by glutamine synthetase: glnA (LSL_0558).
Glycine <=> L-Serine. 5,10-Methylenetetrahydrofolate + Glycine + H2O <=> Tetrahydrofolate + L-Serine (R00945, EC 2.1.2.1). Catalysed by glycine hydroxymethyltransferase: glyA (LSL_0878).
L-Serine => Pyruvate. L-Serine <=> Pyruvate + Ammonia (R00220, EC 4.3.1.17). Catalysed by L-serine dehydratase: sdaA (LSL_1931), sdaB (LSL_1932).
(S)-1-Pyrroline-5-carboxylate => L-Proline. L-Proline + NAD+ <=> (S)-1-Pyrroline-5-carboxylate + NADH + H+ (R01248, EC 1.5.1.2). Catalysed by pyrroline-5-carboxylate reductase: proC.
O-Phospho-L-serine => L-Cysteine. O-Phospho-L-serine + Hydrogen sulfide <=> L-Cysteine + Orthophosphate (R07274, EC 2.5.1.47). Catalysed by cysteine synthase: cysK.
L-Leucine <=> 4-Methyl-2-oxopentanoate. L-Leucine + 2-Oxoglutarate <=> 4-Methyl-2-oxopentanoate + L-Glutamate (R01090, EC 2.6.1.42). Catalysed by branched-chain amino acid aminotransferase: ilvE.

## Modules complete in this genome
Cysteine biosynthesis, serine => cysteine (M00021)
Glycolysis, core module involving three-carbon compounds (M00002)
PRPP biosynthesis, ribose-5P => PRPP (M00005)
Lysine biosynthesis, acetyl-DAP pathway, aspartate => lysine (M00525)
Pentose phosphate pathway, non-oxidative phase, fructose-6P => ribose-5P (M00007)
Proline biosynthesis, glutamate => proline (M00015)
Threonine biosynthesis, aspartate => homoserine => threonine (M00018)
